One subsystem of The Consensus Genome-Scale Metabolic Model of Yeast (hongzhonglu/digital_cell_course), a genome-scale metabolic model of Saccharomyces cerevisiae S288C: 6 reactions and 2 genes.

1. 4-hydroxy-L-threonine synthase, EC 4.2.3.1
   4-(phosphonooxy)-L-threonine + H2O => 4-hydroxy-L-threonine + phosphate  (cytoplasm)
   Genes: THR4 [YCR053W]
   Evidence: PMID 8082795
   KEGG R05086; MetaNetX MNXR95024

2. pyridoxamine 5'-phosphate oxidase, EC 1.4.3.5
   H2O + oxygen + pyridoxamine 5'-phosphate => ammonium + hydrogen peroxide + pyridoxal 5'-phosphate  (cytoplasm)
   Genes: PDX3 [YBR035C]
   KEGG R00277; MetaNetX MNXR103355

3. pyridoxine 5'-phosphate oxidase, EC 1.4.3.5
   oxygen + pyridoxine 5'-phosphate => hydrogen peroxide + pyridoxal 5'-phosphate  (cytoplasm)
   Genes: PDX3 [YBR035C]
   KEGG R00278; MetaNetX MNXR102438
   Note: rxnDirection curated (PR #227)

4. pyridoxine oxidase, EC 1.4.3.5
   oxygen + pyridoxine => hydrogen peroxide + pyridoxal  (cytoplasm)
   Genes: PDX3 [YBR035C]
   KEGG R01711; MetaNetX MNXR103363

5. pyridoxal oxidase, EC 1.4.3.5
   ammonium + 2 H2O + 0.5 oxygen + pyridoxal => 2 hydrogen peroxide + pyridoxamine  (cytoplasm)
   Genes: PDX3 [YBR035C]
   MetaNetX MNXR103365

6. pyridoxamine phosphatase
   H2O + pyridoxamine 5'-phosphate => phosphate + pyridoxamine  (cytoplasm)
   KEGG R02494; MetaNetX MNXR100763

Subsystem: Vitamin b6 metabolism